Chlorocyclohexane and chlorobenzene degradation - Enterobacter sp. N18-03635
KEGG pathway enb00361
Organism: Enterobacter sp. N18-03635 (Prokaryotes > Bacteria > Enterobacteria > Enterobacter)
Genes are placed on KEGG's reference pathway by orthology. The organism may not use every step.
Class: Metabolism > Xenobiotics biodegradation and metabolism

[Reactions]
* 2,5-Dichloro-carboxymethylenebut-2-en-4-olide => 2,5-Dichloro-4-oxohex-2-enedioate. 2,5-Dichloro-carboxymethylenebut-2-en-4-olide + H2O <=> 2,5-Dichloro-4-oxohex-2-enedioate (R06835, EC 3.1.1.45). Catalysed by carboxymethylenebutenolidase: ELK40_21645.
* cis-2-Chloro-4-carboxymethylenebut-2-en-1,4-olide => 2-Chloromaleylacetate. cis-2-Chloro-4-carboxymethylenebut-2-en-1,4-olide + H2O <=> 2-Chloromaleylacetate (R05511, EC 3.1.1.45). Catalysed by carboxymethylenebutenolidase: ELK40_21645.
* trans-4-Carboxymethylenebut-2-en-4-olide => 2-Maleylacetate. trans-4-Carboxymethylenebut-2-en-4-olide + H2O <=> 2-Maleylacetate (R06838, EC 3.1.1.45). Catalysed by carboxymethylenebutenolidase: ELK40_21645.
* cis-4-Carboxymethylenebut-2-en-4-olide => 2-Maleylacetate. cis-4-Carboxymethylenebut-2-en-4-olide + H2O <=> 2-Maleylacetate (R03893, EC 3.1.1.45). Catalysed by carboxymethylenebutenolidase: ELK40_21645.
* Protoanemonin => cis-Acetylacrylate. Protoanemonin + H2O <=> cis-Acetylacrylate (R05510, EC 3.1.1.45). Catalysed by carboxymethylenebutenolidase: ELK40_21645.
* 2,3,5-Trichlorodienelactone => 2,3,5-Trichloromaleylacetate. 2,3,5-Trichlorodienelactone + H2O <=> 2,3,5-Trichloromaleylacetate (R09136, EC 3.1.1.45). Catalysed by carboxymethylenebutenolidase: ELK40_21645.

[Compounds on the reference map, across all species]
CO2; Succinate; Catechol; Phenol; Glycolate; Hydroquinone; 2-Hydroxymuconate semialdehyde; Benzene; 4-Chlorophenol; 2-Maleylacetate; 4-Chlorocatechol; Pentachlorophenol; 2,4-Dichlorophenol; Benzene-1,2,4-triol; 3,5-Dichlorocatechol; Tetrachlorohydroquinone; 2-Chloro-cis,cis-muconate; 3-Chloro-cis,cis-muconate; 2,4-Dichlorophenoxyacetate; 2,4-Dichloro-cis,cis-muconate; cis-1,2-Dihydrobenzene-1,2-diol; cis-4-Carboxymethylenebut-2-en-4-olide; 2-Chloro-2,5-dihydro-5-oxofuran-2-acetate; cis-2-Chloro-4-carboxymethylenebut-2-en-1,4-olide; trans-2-Chloro-4-carboxymethylenebut-2-en-1,4-olide; 3-Chlorocatechol; 6-Chlorobenzene-1,2,4-triol; 2-Chloromaleylacetate; 1,2,4-Trichlorobenzene; gamma-Pentachlorocyclohexene; 1,3,4,6-Tetrachloro-1,4-cyclohexadiene; 2,4,5-Trichloro-2,5-cyclohexadiene-1-ol; 2,5-Dichloro-2,5-cyclohexadiene-1,4-diol; 2,5-Dichlorohydroquinone; Chlorohydroquinone; 2,5-Dichlorophenol; cis,cis-4-Hydroxymuconic semialdehyde; Chloroacetic acid; beta-1,2,3,4,5,6-Hexachlorocyclohexane; delta-3,4,5,6-Tetrachlorocyclohexene; Chlorobenzene; Lindane; 4-Chlorophenoxyacetate; 5-Chloro-2-hydroxymuconic semialdehyde; Protoanemonin; cis-Acetylacrylate; 1,4-Dichlorobenzene; 3,6-Dichloro-cis-1,2-dihydroxycyclohexa-3,5-diene; 3,6-Dichlorocatechol; 2,5-Dichloro-cis,cis-muconate; 2,6-Dichlorophenol; 2,6-Dichlorohydroquinone; 2,4,6-Trichlorophenol; 2,3,6-Trichlorohydroquinone; 2,4,5-Trichlorophenoxyacetic acid; 2,4,5-Trichlorophenol; 5-Chloro-1,2,4-trihydroxybenzene; 2-Hydroxy-1,4-benzoquinone; 5,6-Dichloro-1,3-cyclohexadiene; 3,4,6-Trichlorocatechol; 3,4,6-Trichloro-cis-1,2-dihydroxycyclohexa-3,5-diene; 2,3,5-Trichloro-cis,cis-muconate; 2,5-Dichloro-carboxymethylenebut-2-en-4-olide; 2,5-Dichloro-4-oxohex-2-enedioate; 2-Chloro-3-oxoadipate; 3-Chloro-cis-1,2-dihydroxycyclohexa-3,5-diene; trans-4-Carboxymethylenebut-2-en-4-olide; 2,4-Dichloroaniline; 4-Chloroaniline; beta-2,3,4,5,6-Pentachlorocyclohexanol; beta-2,3,5,6-Tetrachloro-1,4-cyclohexanediol; 3-Chloro-2-hydroxymuconic semialdehyde; 1,2,3,4-Tetrachlorobenzene; cis-Chlorobenzene dihydrodiol; Tetrachlorocatechol; Tetrachloro-cis,cis-muconate; 2,3,5-Trichlorodienelactone; 2,3,5-Trichloromaleylacetate; 2,4-Dichloro-3-oxoadipate; Chloranil; 2,6-Dichloro-p-benzoquinone; 2,5-Dichloro-p-benzoquinone; 5-Chloro-2-hydroxy-p-benzoquinone

[Related pathways]
* Citrate cycle (TCA cycle); Benzoate degradation; Glyoxylate and dicarboxylate metabolism
